SRR9220790.asm1 (Gibbons-Lab/2021_microbiome_course_data): Xenobiotic tolerance
Organism: an organism or community that the file does not name
11 reactions and 4 genes.
The model file names no subsystems; reactions are grouped by the subsystem or pathway that their identifiers have in BiGG, VMH, KEGG or MetaCyc, so a group may be only a fragment of its pathway.

1. TNT nitroreductase 4 Hydroxylamino 2 6 dinitrotoluene (TNTR1)
   H+ + 2 NADPH + 2 4 6 Trinitrotoluene -> 4 Hydroxylamino 2 6 dinitrotoluene + H2O + 2 NADP+  (cytosol)
   Genes: k141_247_45

2. 2 4 6 dinitrotoluene meisenheimer dihydrideTNT derived hydroxylamines condensation (TNTHAC1)
   4 Hydroxylamino 2 6 dinitrotoluene + 2 4 6 trinitrotoluene Meisenheimer dihydride complex -> N N bis 3 5 dinitrotolyl amine + H2O + Nitrite  (cytosol)
   Genes: none (spontaneous)

3. N N bis 3 5 dinitrotolyl  amine extrusion pump (DNTAep)
   N N bis 3 5 dinitrotolyl amine [cytosol] + H+ [periplasm] -> N N bis 3 5 dinitrotolyl amine [extracellular space] + H+ [cytosol]
   Genes: k141_139_18 and k141_236_18

4. TNT nitroreductase 4 Hydroxylamino 2 6 dinitrotoluene (TNTR1x)
   H+ + 2 NADH + 2 4 6 Trinitrotoluene -> 4 Hydroxylamino 2 6 dinitrotoluene + H2O + 2 NAD+  (cytosol)
   Genes: k141_157_4 or k141_247_45

5. TNT nitroreductase 2 Hydroxylamino 4 6 dinitrotoluene (TNTR2)
   H+ + 2 NADPH + 2 4 6 Trinitrotoluene -> 2 Hydroxylamino 4 6 dinitrotoluene + H2O + 2 NADP+  (cytosol)
   Genes: k141_247_45

6. 2 4 6 dinitrotoluene meisenheimer dihydrideTNT derived hydroxylamines condensation (TNTHAC2)
   2 Hydroxylamino 4 6 dinitrotoluene + 2 4 6 trinitrotoluene Meisenheimer dihydride complex -> N 2 methyl 3 5 dinitrophenyl 4 methyl 3 5 dinitroaniline + H2O + Nitrite  (cytosol)
   Genes: none (spontaneous)

7. N  2 methyl 3 5 dinitrophenyl  4 methyl 3 5 dinitroaniline extrusion pump (MDNTHAep)
   N 2 methyl 3 5 dinitrophenyl 4 methyl 3 5 dinitroaniline [cytosol] + H+ [periplasm] -> N 2 methyl 3 5 dinitrophenyl 4 methyl 3 5 dinitroaniline [extracellular space] + H+ [cytosol]
   Genes: k141_139_18 and k141_236_18

8. TNT nitroreductase 2 Hydroxylamino 4 6 dinitrotoluene (TNTR2x)
   H+ + 2 NADH + 2 4 6 Trinitrotoluene -> 2 Hydroxylamino 4 6 dinitrotoluene + H2O + 2 NAD+  (cytosol)
   Genes: k141_247_45

9. TNT nitroreductase Meisenheimer monohydride complex forming (TNTR3)
   H+ + NADPH + 2 2 4 6 Trinitrotoluene -> NADP+ + 2 2 4 6 Trinitrotoluene Meisenheimer monohydride complex  (cytosol)
   Genes: k141_247_45

10. TNT nitroreductase Meisenheimer dihydride complex forming (TNTR4)
   H+ + NADPH + 2 2 4 6 Trinitrotoluene Meisenheimer monohydride complex -> NADP+ + 2 2 4 6 trinitrotoluene Meisenheimer dihydride complex  (cytosol)
   Genes: k141_247_45

11. 2 4 6 trinitrotoluene extrusion pump (TNTep)
   H+ [periplasm] + 2 4 6 Trinitrotoluene [cytosol] -> H+ [cytosol] + 2 4 6 Trinitrotoluene [extracellular space]
   Genes: k141_139_18 and k141_236_18